De Novo Triacylglycerol Biosynthesis TG(19:0/a-25:0/i-22:0) (SMP0109015, PW110058)

Organism: Bos taurus
Category: Metabolite Pathway / Metabolic
Propagated by homology from SMP0033503

Reactions
1. NADH + Dihydroxyacetone phosphate + Hydrogen Ion => NAD + Glycerol 3-phosphate; catalyst: Glycerol-3-phosphate dehydrogenase [NAD(+)], cytoplasmic (GPD1)
2. Nonadecanoyl-CoA + Glycerol 3-phosphate => Coenzyme A + LPA(19:0/0:0); catalyst: Dihydroxyacetone phosphate acyltransferase (GNPAT)
3. Transport: LPA(19:0/0:0) [Mitochondrial Outer Membrane] => LPA(19:0/0:0) [Endoplasmic Reticulum Membrane]
4. Anteisopentacosanoyl-CoA + LPA(19:0/0:0) => Coenzyme A + PA(19:0/a-25:0); catalyst: 1-acyl-sn-glycerol-3-phosphate acyltransferase alpha (AGPAT1)
5. Water + PA(19:0/a-25:0) => DG(19:0/a-25:0/0:0) + Phosphate; catalyst: Lipin 1 (LPIN1)
6. DG(19:0/a-25:0/0:0) + Isodocosanoyl-CoA => Coenzyme A + TG(19:0/a-25:0/i-22:0); catalyst: Diacylglycerol O-acyltransferase 1 (DGAT1)

Linked pathways
Glycolysis via Dihydroxyacetone phosphate

Proteins
Glycerol-3-phosphate dehydrogenase [NAD(+)], cytoplasmic (GPD1, Q5EA88); Dihydroxyacetone phosphate acyltransferase (GNPAT, A4IF87); Lipin 1 (LPIN1, E1BPE8); Diacylglycerol O-acyltransferase 1 (DGAT1, Q8MK44); 1-acyl-sn-glycerol-3-phosphate acyltransferase alpha (AGPAT1, Q95JH2)

Metabolites
Anteisopentacosanoyl-CoA; Coenzyme A; DG(19:0/a-25:0/0:0); Dihydroxyacetone phosphate; Glycerol 3-phosphate; Hydrogen Ion; Isodocosanoyl-CoA; LPA(19:0/0:0); NAD; NADH; Nonadecanoyl-CoA; PA(19:0/a-25:0); Phosphate; TG(19:0/a-25:0/i-22:0); Water

Description
A triglyceride (TG, triacylglycerol, TAG, or triacylglyceride) is an ester derived from glycerol and three fatty acids. Triglycerides are the main constituents of body fat in humans and other animals, as well as vegetable fat. They are also present in the blood to enable the bidirectional transference of adipose fat and blood glucose from the liver, and are a major component of human skin oils (Wikipedia). De novo biosynthesis of triglycerides is also known as the phosphatidic acid pathway, and it is mainly associated with the liver and adipose tissue. All membrane-localized enzymes are coloured dark green in the image. First, dihydroxyacetone phosphate (or glycerone phosphate) from glycolysis is used by the cytosolic enzyme glycerol-3-phosphate dehydrogenase [NAD(+)] to synthesize sn-glycerol 3-phosphate. Second, the mitochondrial outer membrane enzyme glycerol-3-phosphate acyltransferase esterifies an acyl-group to the sn-1 position of sn-glycerol 3-phosphate to form 1-acyl-sn-glycerol 3-phosphate (lysophosphatidic acid or LPA). The next three steps are localized to the endoplasmic reticulum membrane. The enzyme 1-acyl-sn-glycerol-3-phosphate acyltransferase converts LPA into phosphatidic acid (1,2-diacyl-sn-glycerol 3-phosphate) by esterifying an acyl-group to the sn-2 position of the glycerol backbone. Next, magnesium-dependent phosphatidate phosphatase catalyzes the conversion of phosphatidic acid into diacylglycerol. Last, the enzyme diacylglycerol O-acyltransferase synthesizes triacylglycerol from diacylglycerol and a fatty acyl-CoA.

References
PMID 8944226, PMID 16305752, PMID 11860120, PMID 19393038, PMID 11827942, PMID 12077321